One subsystem of The Consensus Genome-Scale Metabolic Model of Yeast (hongzhonglu/digital_cell_course), a genome-scale metabolic model of Saccharomyces cerevisiae S288C: 35 reactions and 15 genes.

1. CAAX farnesyltransferase, EC 2.5.1.58
   4-hydroxybenzoate + nonaprenyl diphosphate -> diphosphate + nonaprenyl 4-hydroxybenzoate  (cytoplasm)
   Genes: RAM1 [YDL090C] and RAM2 [YKL019W]
   Evidence: PMID 1763050
   Note: model.S(601,221) curated (PR #222) | rxnDirection curated (PR #227)

2. cis-prenyltransferase step 01, EC 2.5.1.87
   farnesyl diphosphate + isopentenyl diphosphate -> diphosphate + geranylgeranyl diphosphate  (lipid particle)
   Genes: RER2 [YBR002C] or SRT1 [YMR101C]
   Evidence: PMID 12702274

3. cis-prenyltransferase step 02, EC 2.5.1.87
   geranylgeranyl diphosphate + isopentenyl diphosphate -> diphosphate + pentaprenyl diphosphate  (lipid particle)
   Genes: RER2 [YBR002C] or SRT1 [YMR101C]
   Evidence: PMID 12702274

4. cis-prenyltransferase step 03, EC 2.5.1.87
   isopentenyl diphosphate + pentaprenyl diphosphate -> diphosphate + hexaprenyl diphosphate  (lipid particle)
   Genes: RER2 [YBR002C] or SRT1 [YMR101C]
   Evidence: PMID 12702274

5. cis-prenyltransferase step 04, EC 2.5.1.87
   hexaprenyl diphosphate + isopentenyl diphosphate -> diphosphate + heptaprenyl diphosphate  (lipid particle)
   Genes: RER2 [YBR002C] or SRT1 [YMR101C]
   Evidence: PMID 12702274

6. cis-prenyltransferase step 05, EC 2.5.1.87
   heptaprenyl diphosphate + isopentenyl diphosphate -> diphosphate + octaprenyl diphosphate  (lipid particle)
   Genes: RER2 [YBR002C] or SRT1 [YMR101C]
   Evidence: PMID 12702274

7. cis-prenyltransferase step 06, EC 2.5.1.87
   isopentenyl diphosphate + octaprenyl diphosphate -> diphosphate + nonaprenyl diphosphate  (lipid particle)
   Genes: RER2 [YBR002C] or SRT1 [YMR101C]
   Evidence: PMID 12702274

8. cis-prenyltransferase step 07, EC 2.5.1.87
   isopentenyl diphosphate + nonaprenyl diphosphate -> decaprenyl diphosphate + diphosphate  (lipid particle)
   Genes: RER2 [YBR002C] or SRT1 [YMR101C]
   Evidence: PMID 12702274

9. cis-prenyltransferase step 08, EC 2.5.1.87
   decaprenyl diphosphate + isopentenyl diphosphate -> diphosphate + undecaprenyl diphosphate  (lipid particle)
   Genes: RER2 [YBR002C] or SRT1 [YMR101C]
   Evidence: PMID 12702274

10. cis-prenyltransferase step 09, EC 2.5.1.87
   isopentenyl diphosphate + undecaprenyl diphosphate -> diphosphate + dodecaprenyl diphosphate  (lipid particle)
   Genes: RER2 [YBR002C] or SRT1 [YMR101C]
   Evidence: PMID 12702274

11. cis-prenyltransferase step 10, EC 2.5.1.87
   dodecaprenyl diphosphate + isopentenyl diphosphate -> diphosphate + tridecaprenyl diphosphate  (lipid particle)
   Genes: RER2 [YBR002C] or SRT1 [YMR101C]
   Evidence: PMID 12702274

12. cis-prenyltransferase step 11, EC 2.5.1.87
   isopentenyl diphosphate + tridecaprenyl diphosphate -> diphosphate + tetradecaprenyl diphosphate  (lipid particle)
   Genes: RER2 [YBR002C] or SRT1 [YMR101C]
   Evidence: PMID 12702274

13. cis-prenyltransferase step 12, EC 2.5.1.87
   isopentenyl diphosphate + tetradecaprenyl diphosphate -> diphosphate + pentadecaprenyl diphosphate  (lipid particle)
   Genes: RER2 [YBR002C] or SRT1 [YMR101C]
   Evidence: PMID 12702274

14. cis-prenyltransferase step 13, EC 2.5.1.87
   isopentenyl diphosphate + pentadecaprenyl diphosphate -> diphosphate + hexadecaprenyl diphosphate  (lipid particle)
   Genes: RER2 [YBR002C] or SRT1 [YMR101C]
   Evidence: PMID 12702274

15. cis-prenyltransferase step 14, EC 2.5.1.87
   hexadecaprenyl diphosphate + isopentenyl diphosphate <-> diphosphate + heptadecaprenyl diphosphate  (lipid particle)
   Genes: RER2 [YBR002C] or SRT1 [YMR101C]
   Evidence: PMID 12702274

16. cis-prenyltransferase step 15, EC 2.5.1.87
   heptadecaprenyl diphosphate + isopentenyl diphosphate <-> diphosphate + octadecaprenyl diphosphate  (lipid particle)
   Genes: RER2 [YBR002C] or SRT1 [YMR101C]
   Evidence: PMID 12702274

17. cis-prenyltransferase step 16, EC 2.5.1.87
   isopentenyl diphosphate + octadecaprenyl diphosphate -> diphosphate + nonadecaprenyl diphosphate  (lipid particle)
   Genes: RER2 [YBR002C] or SRT1 [YMR101C]
   Evidence: PMID 12702274

18. cis-prenyltransferase step 17, EC 2.5.1.87
   isopentenyl diphosphate + nonadecaprenyl diphosphate -> diphosphate + icosaprenyl diphosphate  (lipid particle)
   Genes: RER2 [YBR002C] or SRT1 [YMR101C]
   Evidence: PMID 12702274

19. cis-prenyltransferase step 18, EC 2.5.1.87
   icosaprenyl diphosphate + isopentenyl diphosphate -> diphosphate + henicosaprenyl diphosphate  (lipid particle)
   Genes: RER2 [YBR002C] or SRT1 [YMR101C]
   Evidence: PMID 12702274

20. cis-prenyltransferase step 19, EC 2.5.1.87
   henicosaprenyl diphosphate + isopentenyl diphosphate -> diphosphate + docosaprenyl diphosphate  (lipid particle)
   Genes: RER2 [YBR002C] or SRT1 [YMR101C]
   Evidence: PMID 12702274

21. hydroxymethylglutaryl CoA synthase, EC 2.3.3.10
   acetoacetyl-CoA + acetyl-CoA + H2O -> 3-hydroxy-3-methylglutaryl-CoA + CoA + H+  (cytoplasm)
   Genes: ERG13 [YML126C]
   Note: alternative MetaNetX ID MNXR100660 (PR #220)

22. hydroxymethylglutaryl CoA reductase, EC 1.1.1.34
   3-hydroxy-3-methylglutaryl-CoA + 2 H+ + 2 NADPH -> (R)-mevalonate + CoA + 2 NADP(+)  (cytoplasm)
   Genes: HMG2 [YLR450W] or HMG1 [YML075C]
   Note: alternative MetaNetX ID MNXR100659 (PR #220)

23. mevalonate kinase (atp), EC 2.7.1.36
   (R)-mevalonate + ATP -> (R)-5-phosphomevalonic acid + ADP + H+  (cytoplasm)
   Genes: ERG12 [YMR208W]

24. phosphomevalonate kinase, EC 2.7.4.2
   (R)-5-phosphomevalonic acid + ATP -> (R)-5-diphosphomevalonic acid + ADP  (cytoplasm)
   Genes: ERG8 [YMR220W]

25. mevalonate pyrophoshate decarboxylase, EC 4.1.1.33
   (R)-5-diphosphomevalonic acid + ATP -> ADP + CO2 + isopentenyl diphosphate + phosphate  (cytoplasm)
   Genes: MVD1 [YNR043W]

26. dimethylallyltranstransferase, EC 2.5.1.1, 2.5.1.10
   isopentenyl diphosphate + prenyl diphosphate(3-) -> diphosphate + geranyl diphosphate  (cytoplasm)
   Genes: ERG20 [YJL167W]

27. geranyltranstransferase, EC 2.5.1.1, 2.5.1.10
   geranyl diphosphate + isopentenyl diphosphate -> farnesyl diphosphate + diphosphate  (cytoplasm)
   Genes: ERG20 [YJL167W]

28. farnesyltranstransferase, EC 2.5.1.-, 2.5.1.1, 2.5.1.10, 2.5.1.29
   farnesyl diphosphate + isopentenyl diphosphate -> geranylgeranyl diphosphate + diphosphate  (cytoplasm)
   Genes: BTS1 [YPL069C]
   Evidence: PMID 7665600

29. isopentenyl-diphosphate D-isomerase, EC 5.3.3.2
   isopentenyl diphosphate <-> prenyl diphosphate(3-)  (cytoplasm)
   Genes: IDI1 [YPL117C]

30. mevalonate kinase (ctp), EC 2.7.1.36
   (R)-mevalonate + CTP -> (R)-5-phosphomevalonic acid + CDP + H+  (cytoplasm)
   Genes: ERG12 [YMR208W]

31. mevalonate kinase (gtp), EC 2.7.1.36
   (R)-mevalonate + GTP -> (R)-5-phosphomevalonic acid + GDP + H+  (cytoplasm)
   Genes: ERG12 [YMR208W]

32. mevalonate kinase (UTP), EC 2.7.1.36
   (R)-mevalonate + UTP -> (R)-5-phosphomevalonic acid + H+ + UDP  (cytoplasm)
   Genes: ERG12 [YMR208W]

33. hydroxymethylglutaryl CoA synthase, EC 2.3.3.10
   acetoacetyl-CoA + acetyl-CoA + H2O -> 3-hydroxy-3-methylglutaryl-CoA + CoA + H+  (mitochondrion)
   Genes: ERG13 [YML126C]

34. trans-pentaprenyltranstransferase, EC 2.5.1.-
   isopentenyl diphosphate + pentaprenyl diphosphate -> diphosphate + hexaprenyl diphosphate  (mitochondrion)
   Genes: COQ1 [YBR003W]
   Evidence: PMID 2198286

35. S-Adenosyl-L-methionine:protein-C-terminal-S-farnesyl-L-cysteine O-methyltransferase, EC 2.1.1.100
   S-adenosyl-L-methionine + Protein C-terminal S-farnesyl-L-cysteine <-> S-adenosyl-L-homocysteine + Protein C-terminal S-farnesyl-L-cysteine methyl ester  (cytoplasm)
   Genes: STE14 [YDR410C]
   Note: added after new annotation (PR #142)

Genes: RAM1, RAM2, RER2, SRT1, ERG20, BTS1, HMG2, HMG1, ERG13, IDI1, ERG12, MVD1, ERG8, COQ1, STE14

Subsystem: Terpenoid backbone biosynthesis